iCTH669 (maranasgroup/ctRBA): Pyruvate metabolism
Organism: an organism or community that the file does not name
6 reactions and 6 genes.
The model file names no subsystems; reactions are grouped by the subsystem or pathway that their identifiers have in BiGG, VMH, KEGG or MetaCyc, so a group may be only a fragment of its pathway.

reaction | equation | compartment | EC | gene rule | PMID
OAADC: Oxaloacetate decarboxylase | Oxaloacetate_c + H plus c -> Pyruvate_c + CO2_c | cytosol | 1.1.1.38, 1.1.1.40, 4.1.1.3, 4.1.1.112 | GenBank_Conserved_carboxylase_region_Clo1313_1523 or GenBank_malic_protein_NAD__binding_protein_Clo1313_1879 | - Closed in the default model.
PFL: Pyruvate formate lyase | CoA_c + Pyruvate_c <-> Acetyl CoA c + Formate_c | cytosol | 2.3.1.54 | GenBank_formate_acetyltransferase_Clo1313_1717 | -
ACALD: Acetaldehyde dehydrogenase (acetylating), NADH-using | Acetyl CoA c + H plus c + NADH_c -> Acetaldehyde_c + CoA_c + NAD_c | cytosol | 1.2.1.10 | GenBank_iron__containing_alcohol_dehydrogenase_Clo1313_1798 | -
ALCD2x: Alcohol dehydrogenase (ethanol), NADH-using | Acetaldehyde_c + H plus c + NADH_c -> Ethanol_c + NAD_c | cytosol | 1.1.1.1, 1.1.1.71 | GenBank_iron__containing_alcohol_dehydrogenase_Clo1313_1798 | -
PTAr: Phosphotransacetylase | Acetyl CoA c + Phosphate_c <-> Acetylphosphate_c + CoA_c | cytosol | 2.3.1.8 | GenBank_phosphate_acetyltransferase_Clo1313_1185 | -
ACKr: Acetate kinase | Acetylphosphate_c + ADP_c <-> Acetate_c + ATP_c | cytosol | 2.7.2.1, 2.7.2.15 | GenBank_acetate_kinase_Clo1313_1186 | -